One subsystem of C_beijerinckii_13821 (DriesClose/Validation-PaRMMoSaHN), a genome-scale metabolic model of an organism or community that the file does not name: 6 reactions and 6 genes.

reaction | equation | compartment | EC | gene rule | PMID
fumarate reductase | Fumarate + Menaquinol 8 => Succinate + Menaquinone 8 | cytosol | 1.3.5.4 | (EGBHEG_01485 or EGBHEG_01490) and EGBHEG_10445 and (EGBHEG_12410 or EGBHEG_13020) and EGBHEG_17090 | -
fumarate reductase complex (i.e. FRD, involved in anaerobic respiration, repressed in aerobic respiration) | Succinate + Ubiquinone-8 => Fumarate + Ubiquinol-8 | cytosol | 1.3.5.1 | EGBHEG_17090 | -
fumarate reductase | Fumarate + 2-Demethylmenaquinol 8 => Succinate + 2-Demethylmenaquinone 8 | cytosol | 1.3.5.4 | (EGBHEG_01485 or EGBHEG_01490) and EGBHEG_10445 and (EGBHEG_12410 or EGBHEG_13020) and EGBHEG_17090 | -
Succinic dehydrogenase | Succinate + Ubiquinone-6 => Fumarate + Ubiquinol-6 | cytosol | 1.3.5.1 | EGBHEG_17090 | -
succinate dehydrogenase (menaquinol 7:0 proton) | Fumarate [cytosol] + mql7 [extracellular space] <=> Succinate [cytosol] + Menaquinone 7 [extracellular space] | several | 1.3.5.4 | (EGBHEG_01485 or EGBHEG_01490) and EGBHEG_10445 and (EGBHEG_12410 or EGBHEG_13020) and EGBHEG_17090 | -
succinate dehydrogenase (methylmenaquinol 7: 0proton) | Fumarate [cytosol] + methymenaquinol 7 [extracellular space] => Succinate [cytosol] + methylmenaquinone 7 [extracellular space] | several | 1.3.5.4 | (EGBHEG_01485 or EGBHEG_01490) and EGBHEG_10445 and (EGBHEG_12410 or EGBHEG_13020) and EGBHEG_17090 | -

Genes: EGBHEG_01485, EGBHEG_01490, EGBHEG_10445, EGBHEG_12410, EGBHEG_13020, EGBHEG_17090

Subsystem: succinate to cytochrome c oxidase via plastocyanin